PWY-8359 in Brevundimonas naejangsanensis
Subsystem of Brevundimonas-naejangsanensis (paromita98/RECONSTRUCTION-OF-GENOME-SCALE-METABOLIC-MODEL), a genome-scale metabolic model of Brevundimonas naejangsanensis. It holds 4 reactions and 1 gene.

1. L-Serine hydro-lyase (adding homocysteine), EC 4.2.1.22, 4.2.1.21
   L-Serine + Homocysteine <=> H2O + Cystathionine  (cytosol)
   Genes: NZ_CP032707_1_2205674_2207035

2. L-Serine hydro-lyase (adding homocysteine), EC 4.2.1.22, 4.2.1.21
   L-Serine + Selenohomocysteine <=> H2O + Selenocystathionine  (cytosol)
   Genes: NZ_CP032707_1_2205674_2207035

3. L-serine hydro-lyase (adding hydrogen sulfide, L-cysteine-forming), EC 4.2.1.22, 4.2.1.21
   H+ + L-Serine + H2S <=> H2O + L-Cysteine  (cytosol)
   Genes: NZ_CP032707_1_2205674_2207035

4. L-serine hydro-lyase (adding homocysteine; L-cystathionine-forming), EC 4.2.1.22, 4.2.1.21
   L-Serine + Homocysteine <=> H2O + (2R)-2-azaniumyl-4-{[(2R)-2-azaniumyl-2-carboxylatoethyl]sulfanyl}butanoate  (cytosol)
   Genes: NZ_CP032707_1_2205674_2207035